blankName (QuantitativeBiology/ai-hackathon-humangem): genome-scale metabolic model of Homo sapiens
File medium-4fb1efd2a0475a16_human1-1.19.0_P1.xml.gz in the GitHub repository QuantitativeBiology/ai-hackathon-humangem.
release_status: release candidate (P1 per D11; built before T1)
model_id: medium-4fb1efd2a0475a16
medium: M2(f=1) DMEM+pyruvate+cys(2-ME)
medium_source_tier: onboarded_sensitivity:1
git_commit: 9884a35fd81946e09fb6eba7c69126b4ec5448fa
input_shas: {"data/Human1/data/metabolicTasks/metabolicTasks_Essential.txt": "d0c58503fc44d1eb49ea1b89f4cc90930a06bcd2c3972083c0986cfb126a0f18", "data/Human1/model/Human-GEM.xml": "5aa161fbd52e79051dc445d87965db0716219d95ef1a6f0a8c5bd51fd60e075c", "data/depmap/Model.csv": "65eb1895800e71a963a3ab56e5d08c8d006cb0d9e7aa68f7e34a3810a2a3cbc7", "results/m6/scores/line_assignment.tsv": "ab0faa7b5b4e8f2638fa814d20a967f53edde7b82baa792d1dd3f9807e734858", "results/m6/scores/w3_mev.tsv": "4fe6bb5a8dc5f4cb22319287ccb9749cf267674bc22f215240058f236331fefd", "results/m6/sweeps/catalog.tsv": "c7b906bf2b31340fcab1f5ac0510a2916bcaadc822383a0125911048721d9cb2", "results/m6/sweeps/ratio_r_human1.parquet": "71267b89b247793898f6e0441612e83dab223c53a9e14b6c5fe95c3cf17b7f18", "results/w2/controls/line_sweeps.tsv": "404018a7ec576e3dcb1d0467f758dcf9653715e286636c5ee5119f5cb21af42e", "results/w2/floor/floor.tsv": "7f6f44ddbd1d82944560d7815f520bc904d41430d945d34d412e8da72434a4b2", "results/w2/floor/floor_mult.tsv": "c691d206f1c1b33ed5668b3e82b1ea71f10eee5f9927e2a7127300d4fbbc5e7b", "results/w2/floor/requirements.tsv": "8365032f180e4dd050ceeca50abae69f7211da5d52f5decb56c40dba2f5b74cc", "results/w2/ko/ratio_r_human1.parquet": "e8050295406794d739b071f669992063f03bebe6f98b47c296803bfe192722ad", "results/w2/media_library/compositions.tsv": "1ae56834254ba1991d25461e1d950962e00f6cd23a5f2ce0c72832d2b2cd8326", "results/w2/media_library/exchange_map.tsv": "b38111abb246e55955b4ca6b65869a3d8e0d84136679ab7c07f7549bf
repaired_reactions: none (generic parent; no context family, nothing pruned or re-opened)
flags: W3-D1;W3-MEV;W2-SHUF;W2-MOPEN

The model has 12971 reactions, 8455 metabolites and 2887 genes. Metabolites by compartment: cytosol 3341, extracellular 1660, endoplasmic reticulum 971, mitochondria 931, peroxisome 507, lysosome 452, Golgi apparatus 361, nucleus 212, inner mitochondria 20.

Subsystems (reactions, genes):
- Transport reactions: 4157, 563
- Exchange/demand reactions: 1658, 0
- Drug metabolism: 572, 55
- Fatty acid oxidation: 441, 70
- Bile acid biosynthesis: 256, 94
- Peptide metabolism: 242, 0
- Formation and hydrolysis of cholesterol esters: 179, 4
- Leukotriene metabolism: 170, 199
- Isolated: 158, 524
- Xenobiotics metabolism: 158, 110
- Phenylalanine, tyrosine and tryptophan biosynthesis: 157, 133
- Arachidonic acid metabolism: 138, 107
- Carnitine shuttle (endoplasmic reticular): 131, 7
- Sphingolipid metabolism: 131, 130
- Nucleotide metabolism: 125, 151
- Carnitine shuttle (mitochondrial): 112, 8
- Purine metabolism: 109, 136
- Glycerophospholipid metabolism: 102, 106
- Arginine and proline metabolism: 99, 58
- N-glycan metabolism: 95, 69
- Inositol phosphate metabolism: 93, 101
- Retinol metabolism: 93, 129
- Steroid metabolism: 92, 88
- Miscellaneous: 80, 95
- Tyrosine metabolism: 78, 60
- Pyrimidine metabolism: 76, 71
- Glycerolipid metabolism: 76, 65
- Keratan sulfate degradation: 76, 13
- Fatty acid biosynthesis: 75, 27
- Omega-3 fatty acid metabolism: 74, 52
- Prostaglandin biosynthesis: 71, 49
- Acyl-CoA hydrolysis: 68, 9
- Fatty acid activation (cytosolic): 67, 16
- Estrogen metabolism: 66, 68
- Folate metabolism: 64, 18
- Glycine, serine and threonine metabolism: 63, 59
- Eicosanoid metabolism: 60, 42
- Cholesterol metabolism: 60, 31
- Omega-6 fatty acid metabolism: 59, 38
- Keratan sulfate biosynthesis: 59, 22
- Carnitine shuttle (cytosolic): 57, 3
- Beta oxidation of even-chain fatty acids (mitochondrial): 57, 14
- Fatty acid activation (endoplasmic reticular): 55, 10
- Valine, leucine, and isoleucine metabolism: 53, 68
- Glycosphingolipid biosynthesis-lacto and neolacto series: 51, 27
- Vitamin E metabolism: 51, 55
- Fatty acid metabolism: 51, 7
- Beta oxidation of even-chain fatty acids (peroxisomal): 50, 9
- Blood group biosynthesis: 49, 16
- Pool reactions: 48, 11
- Cysteine and methionine metabolism: 46, 43
- Chondroitin / heparan sulfate biosynthesis: 45, 43
- Glycolysis / Gluconeogenesis: 44, 73
- Chondroitin sulfate degradation: 44, 17
- Lysine metabolism: 42, 49
- Alanine, aspartate and glutamate metabolism: 41, 35
- Starch and sucrose metabolism: 38, 31
- Amino sugar and nucleotide sugar metabolism: 38, 32
- Beta oxidation of unsaturated fatty acids (n-9) (peroxisomal): 38, 9
- Beta oxidation of odd-chain fatty acids (mitochondrial): 38, 11
- Glycosphingolipid biosynthesis-ganglio series: 37, 25
- Androgen metabolism: 36, 23
- Nicotinate and nicotinamide metabolism: 36, 46
- Protein degradation: 35, 20
- Linoleate metabolism: 35, 63
- Pyruvate metabolism: 34, 47
- Tricarboxylic acid cycle and glyoxylate/dicarboxylate metabolism: 34, 47
- Vitamin D metabolism: 34, 10
- Bile acid recycling: 33, 16
- Fatty acid biosynthesis (even-chain): 32, 6
- Fatty acid biosynthesis (unsaturated): 32, 15
- Glycosylphosphatidylinositol (GPI)-anchor biosynthesis: 31, 28
- Heparan sulfate degradation: 30, 13
- Fatty acid biosynthesis (odd-chain): 29, 1
- Porphyrin metabolism: 28, 22
- Cholesterol biosynthesis 1 (Bloch pathway): 27, 19
- Biopterin metabolism: 27, 12
- Pentose phosphate pathway: 26, 27
- Propanoate metabolism: 25, 43
- Glycosphingolipid metabolism: 25, 75
- Pantothenate and CoA metabolism: 25, 13
- Protein assembly: 24, 13
- Fructose and mannose metabolism: 23, 32
- Metabolism of other amino acids: 23, 28
- Beta oxidation of poly-unsaturated fatty acids (mitochondrial): 22, 8
- Galactose metabolism: 21, 26
- Aminoacyl-tRNA biosynthesis: 21, 21
- Acylglycerides metabolism: 21, 38
- Beta oxidation of unsaturated fatty acids (n-9) (mitochondrial): 21, 12
- Histidine metabolism: 20, 56
- Fatty acid elongation (even-chain): 20, 15
- Beta oxidation of phytanic acid (peroxisomal): 20, 13
- Serotonin and melatonin biosynthesis: 20, 54
- Phosphatidylinositol phosphate metabolism: 20, 22
- O-glycan metabolism: 19, 31
- Beta oxidation of di-unsaturated fatty acids (n-6) (peroxisomal): 18, 9
- Beta oxidation of di-unsaturated fatty acids (n-6) (mitochondrial): 18, 13
- Terpenoid backbone biosynthesis: 18, 15
- Artificial reactions: 18, 0
- Tryptophan metabolism: 17, 21
- Glutathione metabolism: 17, 32
- Beta oxidation of unsaturated fatty acids (n-7) (mitochondrial): 17, 12
- Pentose and glucuronate interconversions: 16, 14
- Beta-alanine metabolism: 16, 20
- Cholesterol biosynthesis 3 (Kandustch-Russell pathway): 16, 9
- Ether lipid metabolism: 16, 43
- Ascorbate and aldarate metabolism: 15, 10
- Beta oxidation of branched-chain fatty acids (mitochondrial): 13, 9
- Fatty acid elongation (odd-chain): 12, 15
- Fatty acid desaturation (even-chain): 12, 5
- Biotin metabolism: 12, 2
- Dietary fiber binding: 12, 0
- Glycosphingolipid biosynthesis-globo series: 11, 15
- Glucocorticoid biosynthesis: 11, 8
- Vitamin B6 metabolism: 11, 7
- Sulfur metabolism: 10, 10
- Oxidative phosphorylation: 10, 106
- ROS detoxification: 10, 4
- Ubiquinone synthesis: 10, 3
- Vitamin A metabolism: 10, 8
- Butanoate metabolism: 9, 18
- C5-branched dibasic acid metabolism: 9, 6
- Protein modification: 8, 8
- Carnitine shuttle (peroxisomal): 8, 7
- Beta oxidation of unsaturated fatty acids (n-7) (peroxisomal): 8, 9
- Riboflavin metabolism: 7, 13
- Thiamine metabolism: 7, 6
- Phenylalanine metabolism: 6, 3
- Lipoic acid metabolism: 4, 3
- Cholesterol biosynthesis 2: 4, 3
- Vitamin B12 metabolism: 4, 2
- Ubiquinone and other terpenoid-quinone biosynthesis: 4, 1
- Heme degradation: 3, 3
- Fatty acid desaturation (odd-chain): 2, 2
- Alkaloids biosynthesis: 2, 0
- Vitamin C metabolism: 2, 3
- Vitamin B2 metabolism: 2, 2
- Hippurate metabolism: 2, 0
- octane oxidation: 2, 3
- Toluene degradation: 2, 1
- Insect hormone biosynthesis: 2, 1
- Beta oxidation of odd-chain fatty acids (peroxisomal): 1, 0
- Glyoxylate and dicarboxylate metabolism: 1, 2
- Urea cycle: 1, 0
- Triacylglycerol synthesis: 1, 0
- Fatty acid degradation: 1, 1
- Pentose Phosphate Pathway: 1, 2

Biomass reaction Generic Human Biomass Reaction: 0.505626 alanine [cytosol] + 0.35926 arginine [cytosol] + 0.279425 asparagine [cytosol] + 0.352607 aspartate [cytosol] + 20.7045 ATP [cytosol] + 0.020401 cholesterol [cytosol] + 0.011658 CL pool [cytosol] + 0.039036 CTP [cytosol] + 0.046571 cysteine [cytosol] + 0.013183 dATP [nucleus] + 0.009442 dCTP [nucleus] + 0.009898 dGTP [nucleus] + 0.013091 dTTP [nucleus] + 0.275194 glucose-6-phosphate [cytosol] + 0.385872 glutamate [cytosol] + 0.325996 glutamine [cytosol] + 0.538891 glycine [cytosol] + 0.036117 GTP [cytosol] + 20.6508 H2O [cytosol] + 0.126406 histidine [cytosol] + 0.286078 isoleucine [cytosol] + 0.545544 leucine [cytosol] + 0.592114 lysine [cytosol] + 0.153018 methionine [cytosol] + 0.154463 PC-LD pool [cytosol] + 0.055374 PE-LD pool [cytosol] + 0.259466 phenylalanine [cytosol] + 0.023315 PI pool [cytosol] + 0.412484 proline [cytosol] + 0.005829 PS-LD pool [cytosol] + 0.392525 serine [cytosol] + 0.017486 SM pool [cytosol] + 0.31269 threonine [cytosol] + 0.013306 tryptophan [cytosol] + 0.159671 tyrosine [cytosol] + 0.053446 UTP [cytosol] + 0.352607 valine [cytosol] + 0.002914 PG-CL pool [cytosol] => 20.6508 ADP [cytosol] + 20.6508 H+ [cytosol] + 20.6508 Pi [cytosol] + biomass [cytosol]

Biomass reaction Biomass maintenance reaction without replication precursors: 0.50563 alanine + 0.35926 arginine + 0.27942 asparagine + 0.35261 aspartate + 20.7045 ATP + 0.020401 cholesterol + 0.011658 CL pool + 0.039036 CTP + 0.046571 cysteine + 0.27519 glucose-6-phosphate + 0.38587 glutamate + 0.326 glutamine + 0.53889 glycine + 0.036117 GTP + 20.6508 H2O + 0.12641 histidine + 0.28608 isoleucine + 0.54554 leucine + 0.59211 lysine + 0.15302 methionine + 0.15446 PC-LD pool + 0.055374 PE-LD pool + 0.25947 phenylalanine + 0.023315 PI pool + 0.41248 proline + 0.005829 PS-LD pool + 0.39253 serine + 0.017486 SM pool + 0.31269 threonine + 0.013306 tryptophan + 0.15967 tyrosine + 0.053446 UTP + 0.35261 valine + 0.002914 PG-CL pool => 20.6508 ADP + 20.6508 H+ + 20.6508 Pi + biomass